A KEGG organism pathway
Organism: Bacillus sp. WR11 (Prokaryotes > Bacteria > Bacilli > Bacillus)
The steps and any description are KEGG's general ones. This genome's genes are matched to them by orthology.
Only part of this genome's gene assignments is listed here. (part 2 of 3)

[Reaction sequence 18 (genes listed for only part of it)]
3. 2-Dehydropantoate <=> (R)-Pantoate. Reaction R02472.
4. New starting compound: L-Aspartate <=> beta-Alanine. L-Aspartate <=> beta-Alanine + CO2 (R00489, EC 4.1.1.11). Catalysed by aspartate 1-decarboxylase: panD (D9C22_11985).
5. (R)-Pantoate + beta-Alanine <=> Pantothenate. ATP + (R)-Pantoate + beta-Alanine <=> AMP + Diphosphate + Pantothenate (R02473, EC 6.3.2.1). Catalysed by pantoate--beta-alanine ligase: panC (D9C22_11990).

[Reaction sequence 19 (genes listed for only part of it)]
1. Ammonia <=> L-Glutamine. ATP + L-Glutamate + Ammonia <=> ADP + Orthophosphate + L-Glutamine (R00253, EC 6.3.1.2). Catalysed by glutamine synthetase: glnA (D9C22_09320).
2. L-Glutamine <=> Carbamoyl phosphate. 2 ATP + L-Glutamine + HCO3- + H2O <=> 2 ADP + Orthophosphate + L-Glutamate + Carbamoyl phosphate (R00575, EC 6.3.5.5). Catalysed by carbamoyl-phosphate synthase large subunit: D9C22_06000.
3. Carbamoyl phosphate <=> L-Citrulline. Carbamoyl phosphate + L-Ornithine <=> Orthophosphate + L-Citrulline (R01398, EC 2.1.3.3). Catalysed by ornithine carbamoyltransferase: argF (D9C22_06005).
4. L-Citrulline <=> N-(L-Arginino)succinate. Reaction R01954.
5. N-(L-Arginino)succinate <=> L-Arginine. N-(L-Arginino)succinate <=> Fumarate + L-Arginine (R01086, EC 4.3.2.1). Catalysed by argininosuccinate lyase: argH (D9C22_15735).
6. L-Arginine <=> CO2 + Ammonia. Reaction R13308.

[Reaction sequence 20]
1. Chorismate <=> Prephenate (R01715, EC 5.4.99.5). Catalysed by chorismate mutase: aroH (D9C22_12125).
2. Prephenate <=> Phenylpyruvate. Prephenate <=> Phenylpyruvate + H2O + CO2 (R01373, EC 4.2.1.51). Catalysed by prephenate dehydratase: pheA (D9C22_14930).
3. Phenylpyruvate <=> L-Phenylalanine. L-Phenylalanine + 2-Oxoglutarate <=> Phenylpyruvate + L-Glutamate (R00694, EC 2.6.1.1). Catalysed by aspartate aminotransferase: D9C22_11965.

[Reaction sequence 21 (genes listed for only part of it)]
1. Pyruvate <=> (R)-2-Methylmalate. Reaction R07399.
2. (R)-2-Methylmalate <=> 2-Methylmaleate. (R)-2-Methylmalate <=> 2-Methylmaleate + H2O (R03896, EC 4.2.1.35). Catalysed by 3-isopropylmalate/(R)-2-methylmalate dehydratase large subunit: leuC; 3-isopropylmalate/(R)-2-methylmalate dehydratase small subunit: leuD.
3. 2-Methylmaleate <=> D-erythro-3-Methylmalate. 2-Methylmaleate + H2O <=> D-erythro-3-Methylmalate (R03898, EC 4.2.1.35). Catalysed by 3-isopropylmalate/(R)-2-methylmalate dehydratase large subunit: leuC; 3-isopropylmalate/(R)-2-methylmalate dehydratase small subunit: leuD.
4. D-erythro-3-Methylmalate <=> 2-Oxobutanoate. 2-Oxobutanoate + CO2 + NADH + H+ <=> D-erythro-3-Methylmalate + NAD+ (R00994, EC 1.1.1.85). Catalysed by 3-isopropylmalate dehydrogenase: leuB.

[Reaction sequence 22 (genes listed for only part of it)]
1. Glycine + Lipoylprotein <=> [Protein]-S8-aminomethyldihydrolipoyllysine + CO2. Reaction R03425.
2. [Protein]-S8-aminomethyldihydrolipoyllysine + Tetrahydrofolate <=> Dihydrolipoylprotein + 5,10-Methylenetetrahydrofolate + Ammonia (R04125, EC 2.1.2.10). Catalysed by glycine cleavage system T protein (aminomethyltransferase): gcvT (D9C22_13080).
3. Dihydrolipoylprotein <=> Lipoylprotein. Dihydrolipoylprotein + NAD+ <=> Lipoylprotein + NADH + H+ (R03815, EC 1.8.1.4). Catalysed by dihydrolipoyl dehydrogenase: lpdA.
4. From the substrate of step 2: Glycine + Tetrahydrofolate <=> Ammonia + 5,10-Methylenetetrahydrofolate. Glycine + Tetrahydrofolate + NAD+ <=> 5,10-Methylenetetrahydrofolate + Ammonia + CO2 + NADH + H+ (R01221, EC 1.4.1.27). Catalysed by dihydrolipoyl dehydrogenase: lpdA; glycine cleavage system T protein (aminomethyltransferase): gcvT.

[Reaction sequence 23 (genes listed for only part of it)]
1. 3-Phospho-D-glycerate <=> 3-Phosphonooxypyruvate. Reaction R01513.
2. 3-Phosphonooxypyruvate <=> O-Phospho-L-serine. O-Phospho-L-serine + 2-Oxoglutarate <=> 3-Phosphonooxypyruvate + L-Glutamate (R04173, EC 2.6.1.52). Catalysed by phosphoserine aminotransferase: serC (D9C22_05370).
3. O-Phospho-L-serine <=> L-Serine. O-Phospho-L-serine + H2O <=> L-Serine + Orthophosphate (R00582, EC 3.1.3.3). Catalysed by phosphoserine phosphatase: D9C22_15475.

[Reaction sequence 24 (genes listed for only part of it)]
1. L-Glutamate <=> L-Glutamyl 5-phosphate. Reaction R00239.
2. L-Glutamyl 5-phosphate <=> L-Glutamate 5-semialdehyde. L-Glutamate 5-semialdehyde + Orthophosphate + NADP+ <=> L-Glutamyl 5-phosphate + NADPH + H+ (R03313, EC 1.2.1.41). Catalysed by glutamate-5-semialdehyde dehydrogenase: proA (D9C22_07070).
3. L-Glutamate 5-semialdehyde <=> (S)-1-Pyrroline-5-carboxylate. L-Glutamate 5-semialdehyde <=> (S)-1-Pyrroline-5-carboxylate + H2O (R03314). Non-enzymatic.
4. (S)-1-Pyrroline-5-carboxylate <=> L-Proline. L-Proline + NADP+ <=> (S)-1-Pyrroline-5-carboxylate + NADPH + H+ (R01251, EC 1.5.1.2). Catalysed by pyrroline-5-carboxylate reductase: proC (D9C22_12685).

[Reaction sequence 25 (genes listed for only part of it)]
1. Octanoyl-[acp] <=> [Lipoyl-carrier protein E2]-N6-octanoyl-L-lysine. Reaction R12427.
2. [Lipoyl-carrier protein E2]-N6-octanoyl-L-lysine <=> Enzyme N6-(dihydrolipoyl)lysine. [Lipoyl-carrier protein E2]-N6-octanoyl-L-lysine + [Fe-S] cluster scaffold protein carrying a [4Fe-4S]2+ cluster + 2 S-Adenosyl-L-methionine + 2 Reduced [2Fe-2S] ferredoxin + 8 H+ <=> Enzyme N6-(dihydrolipoyl)lysine + [Fe-S] cluster scaffold protein + 2 Hydrogen sulfide + 4 Fe2+ + 2 L-Methionine + 2 5'-Deoxyadenosine + 2 Oxidized [2Fe-2S] ferredoxin (R12423, EC 2.8.1.8). Catalysed by lipoyl synthase: lipA (D9C22_17335).
3. From the substrate of step 1: Octanoyl-[acp] <=> [Glycine cleavage system H]-N6-octanoyl-L-lysine. Reaction R12428.
4. [Glycine cleavage system H]-N6-octanoyl-L-lysine <=> Dihydrolipoylprotein. [Glycine cleavage system H]-N6-octanoyl-L-lysine + [Fe-S] cluster scaffold protein carrying a [4Fe-4S]2+ cluster + 2 S-Adenosyl-L-methionine + 2 Reduced [2Fe-2S] ferredoxin + 8 H+ <=> Dihydrolipoylprotein + [Fe-S] cluster scaffold protein + 2 Hydrogen sulfide + 4 Fe2+ + 2 L-Methionine + 2 5'-Deoxyadenosine + 2 Oxidized [2Fe-2S] ferredoxin (R12424, EC 2.8.1.8). Catalysed by lipoyl synthase: lipA.

[Further reactions]
- 3-Oxopalmitoyl-CoA <=> Tetradecanoyl-CoA + Acetyl-CoA. Tetradecanoyl-CoA + Acetyl-CoA <=> CoA + 3-Oxopalmitoyl-CoA (R03991, EC 2.3.1.16). Catalysed by acetyl-CoA acyltransferase: D9C22_17610.
- 3-Oxotetradecanoyl-CoA <=> Lauroyl-CoA + Acetyl-CoA. Lauroyl-CoA + Acetyl-CoA <=> CoA + 3-Oxotetradecanoyl-CoA (R03858, EC 2.3.1.16). Catalysed by acetyl-CoA acyltransferase: D9C22_17610.
- 3-Oxododecanoyl-CoA <=> Decanoyl-CoA + Acetyl-CoA. Decanoyl-CoA + Acetyl-CoA <=> CoA + 3-Oxododecanoyl-CoA (R04742, EC 2.3.1.16). Catalysed by acetyl-CoA acyltransferase: D9C22_17610.
- 3-Oxodecanoyl-CoA <=> Octanoyl-CoA + Acetyl-CoA. Octanoyl-CoA + Acetyl-CoA <=> CoA + 3-Oxodecanoyl-CoA (R03778, EC 2.3.1.16). Catalysed by acetyl-CoA acyltransferase: D9C22_17610.
- 3-Oxooctanoyl-CoA <=> Hexanoyl-CoA + Acetyl-CoA. Hexanoyl-CoA + Acetyl-CoA <=> CoA + 3-Oxooctanoyl-CoA (R04747, EC 2.3.1.16). Catalysed by acetyl-CoA acyltransferase: D9C22_17610.
- Hexanoyl-CoA <=> trans-Hex-2-enoyl-CoA. Hexanoyl-CoA + FAD <=> trans-Hex-2-enoyl-CoA + FADH2 (R04751, EC 1.3.8.1). Catalysed by butyryl-CoA dehydrogenase: D9C22_19945.
- 3-Oxohexanoyl-CoA <=> Butanoyl-CoA + Acetyl-CoA. Acetyl-CoA + Butanoyl-CoA <=> CoA + 3-Oxohexanoyl-CoA (R01177, EC 2.3.1.16). Catalysed by acetyl-CoA acyltransferase: D9C22_17610.
- Butanoyl-CoA <=> Crotonoyl-CoA. Butanoyl-CoA + FAD <=> FADH2 + Crotonoyl-CoA (R01175, EC 1.3.8.1). Catalysed by butyryl-CoA dehydrogenase: D9C22_19945.
- Acetoacetyl-CoA <=> Acetyl-CoA. 2 Acetyl-CoA <=> CoA + Acetoacetyl-CoA (R00238, EC 2.3.1.16). Catalysed by acetyl-CoA acyltransferase: D9C22_17610.
- Acetyl-CoA <=> Malonyl-CoA. ATP + Acetyl-CoA + HCO3- <=> ADP + Orthophosphate + Malonyl-CoA (R00742, EC 6.4.1.2). Catalysed by acetyl-CoA carboxylase carboxyl transferase subunit beta: D9C22_15610; acetyl-CoA carboxylase biotin carboxyl carrier protein: D9C22_12970.
- 3-Oxo-OPC8-CoA <=> OPC6-CoA. OPC6-CoA + Acetyl-CoA <=> CoA + 3-Oxo-OPC8-CoA (R07891, EC 2.3.1.16). Catalysed by acetyl-CoA acyltransferase: D9C22_17610.
- 3-Oxo-OPC6-CoA <=> OPC4-CoA. OPC4-CoA + Acetyl-CoA <=> CoA + 3-Oxo-OPC6-CoA (R07895, EC 2.3.1.16). Catalysed by acetyl-CoA acyltransferase: D9C22_17610.
- 3-Oxo-OPC4-CoA <=> (+)-7-Isojasmonic acid CoA. (+)-7-Isojasmonic acid CoA + Acetyl-CoA <=> CoA + 3-Oxo-OPC4-CoA (R07899, EC 2.3.1.16). Catalysed by acetyl-CoA acyltransferase: D9C22_17610.
- Pyruvate <=> Oxaloacetate. ATP + Pyruvate + HCO3- <=> ADP + Orthophosphate + Oxaloacetate (R00344, EC 6.4.1.1). Catalysed by pyruvate carboxylase: pyc (D9C22_07980).
- Oxaloacetate + Acetyl-CoA <=> Citrate. Citrate + CoA <=> Acetyl-CoA + H2O + Oxaloacetate (R00351, EC 2.3.3.5). Catalysed by 2-methylcitrate synthase: D9C22_15575.
- 2-Oxoglutarate <=> L-Glutamate. L-Glutamate + NADP+ + H2O <=> 2-Oxoglutarate + Ammonia + NADPH + H+ (R00248, EC 1.4.1.13). Catalysed by glutamate synthase (NADPH) small chain: D9C22_09875.
- 3-Phospho-D-glycerate <=> 3-Phospho-D-glyceroyl phosphate. ATP + 3-Phospho-D-glycerate <=> ADP + 3-Phospho-D-glyceroyl phosphate (R01512, EC 2.7.2.3). Catalysed by phosphoglycerate kinase: pgk (D9C22_18240).
- D-Erythrose 4-phosphate + D-Fructose 6-phosphate <=> Sedoheptulose 7-phosphate + D-Glyceraldehyde 3-phosphate. Sedoheptulose 7-phosphate + D-Glyceraldehyde 3-phosphate <=> D-Erythrose 4-phosphate + D-Fructose 6-phosphate (R08575, EC 2.2.1.2). Catalysed by transaldolase: fsa (D9C22_19915).
- D-Ribose 5-phosphate <=> D-Ribulose 5-phosphate (R01056, EC 5.3.1.6). Catalysed by ribose 5-phosphate isomerase B: rpiB (D9C22_19815).
- 5'-Methylthioadenosine <=> 5-Methylthio-D-ribose. 5'-Methylthioadenosine + H2O <=> Adenine + 5-Methylthio-D-ribose (R01401, EC 3.2.2.9). Catalysed by adenosylhomocysteine nucleosidase: mtnN (D9C22_14590).
- S-Methyl-5-thio-D-ribose 1-phosphate <=> S-Methyl-5-thio-D-ribulose 1-phosphate (R04420, EC 5.3.1.23). Catalysed by methylthioribose-1-phosphate isomerase: mtnA (D9C22_07300).
- 2,3-Diketo-5-methylthiopentyl-1-phosphate <=> 2-Hydroxy-3-keto-5-methylthiopentenyl-1-phosphate (R07393, EC 5.3.2.5). Catalysed by 2,3-diketo-5-methylthiopentyl-1-phosphate enolase: mtnW (D9C22_07320).
- 2-Hydroxy-3-keto-5-methylthiopentenyl-1-phosphate <=> 1,2-Dihydroxy-5-(methylthio)pent-1-en-3-one. 2-Hydroxy-3-keto-5-methylthiopentenyl-1-phosphate + H2O <=> 1,2-Dihydroxy-5-(methylthio)pent-1-en-3-one + Orthophosphate (R07394, EC 3.1.3.87). Catalysed by 2-hydroxy-3-keto-5-methylthiopentenyl-1-phosphate phosphatase: mtnX (D9C22_07325).
- Uroporphyrinogen III <=> Precorrin 2. 2 S-Adenosyl-L-methionine + Uroporphyrinogen III <=> 2 S-Adenosyl-L-homocysteine + Precorrin 2 (R03194, EC 2.1.1.107). Catalysed by uroporphyrin-III C-methyltransferase: cobA (D9C22_08360); uroporphyrinogen III methyltransferase / synthase: cobA (D9C22_01875).
- Phosphoenolpyruvate <=> Pyruvate. ATP + Pyruvate <=> ADP + Phosphoenolpyruvate (R00200, EC 2.7.1.40). Catalysed by pyruvate kinase: pyk (D9C22_15595).
- 5-Aminopentanoate <=> 5-Oxopentanoate. 5-Aminopentanoate + 2-Oxoglutarate <=> 5-Oxopentanoate + L-Glutamate (R02274, EC 2.6.1.48). Catalysed by 4-aminobutyrate aminotransferase / (S)-3-amino-2-methylpropionate transaminase / 5-aminovalerate transaminase: gabT (D9C22_02205).
- Isochorismate <=> 2-Succinyl-5-enolpyruvyl-6-hydroxy-3-cyclohexene-1-carboxylate. Isochorismate + 2-Oxoglutarate <=> 2-Succinyl-5-enolpyruvyl-6-hydroxy-3-cyclohexene-1-carboxylate + CO2 (R08165, EC 2.2.1.9). Catalysed by 2-succinyl-5-enolpyruvyl-6-hydroxy-3-cyclohexene-1-carboxylate synthase: menD (D9C22_16430).
- (1R,6R)-6-Hydroxy-2-succinylcyclohexa-2,4-diene-1-carboxylate <=> 2-Succinylbenzoate. 2-Succinylbenzoate + H2O <=> (1R,6R)-6-Hydroxy-2-succinylcyclohexa-2,4-diene-1-carboxylate (R04031, EC 4.2.1.113). Catalysed by o-succinylbenzoate synthase: menC (D9C22_16410).
- 2-Succinylbenzoate <=> 2-Succinylbenzoyl-CoA. ATP + 2-Succinylbenzoate + CoA <=> AMP + Diphosphate + 2-Succinylbenzoyl-CoA (R04030, EC 6.2.1.26). Catalysed by o-succinylbenzoate---CoA ligase: menE (D9C22_16415).
- 2-Succinylbenzoyl-CoA <=> 1,4-Dihydroxy-2-naphthoyl-CoA. 2-Succinylbenzoyl-CoA <=> 1,4-Dihydroxy-2-naphthoyl-CoA + H2O (R07263, EC 4.1.3.36). Catalysed by naphthoate synthase: menB (D9C22_16420).
- L-Lysine <=> D-Lysine (R00460, EC 5.1.1.10). Catalysed by amino-acid racemase: D9C22_18495.
- 5-Aminolevulinate <=> Porphobilinogen. 2 5-Aminolevulinate <=> Porphobilinogen + 2 H2O (R00036, EC 4.2.1.24). Catalysed by porphobilinogen synthase: hemB (D9C22_15055).
- Hydroxymethylbilane <=> Uroporphyrinogen III. Hydroxymethylbilane <=> Uroporphyrinogen III + H2O (R03165, EC 4.2.1.75). Catalysed by uroporphyrinogen III methyltransferase / synthase: cobA.
- Protoporphyrinogen IX <=> Protoporphyrin. Protoporphyrinogen IX + 3 Oxygen <=> Protoporphyrin + 3 Hydrogen peroxide (R03222, EC 1.3.3.4). Catalysed by protoporphyrinogen/coproporphyrinogen III oxidase: hemY (D9C22_05430).
- Protoporphyrin <=> Heme. Protoporphyrin + Fe2+ <=> Heme + 2 H+ (R00310, EC 4.98.1.1). Catalysed by protoporphyrin/coproporphyrin ferrochelatase: hemH (D9C22_05425).
- Glycolate + Oxygen <=> Glyoxylate + Hydrogen peroxide (R00475, EC 1.1.3.15). Catalysed by glycolate dehydrogenase FAD-linked subunit: glcD (D9C22_15345).
- Guanosine <=> alpha-D-Ribose 1-phosphate. Guanosine + Orthophosphate <=> Guanine + alpha-D-Ribose 1-phosphate (R02147, EC 2.4.2.1). Catalysed by purine-nucleoside phosphorylase: deoD (D9C22_10545).
- 2,5-Diamino-6-(5-phospho-D-ribosylamino)pyrimidin-4(3H)-one <=> 5-Amino-6-(5'-phosphoribosylamino)uracil. 2,5-Diamino-6-(5-phospho-D-ribosylamino)pyrimidin-4(3H)-one + H2O <=> 5-Amino-6-(5'-phosphoribosylamino)uracil + Ammonia (R03459, EC 3.5.4.26). Catalysed by diaminohydroxyphosphoribosylaminopyrimidine deaminase / 5-amino-6-(5-phosphoribosylamino)uracil reductase: ribD (D9C22_12425).
- 5-Amino-6-(5'-phosphoribosylamino)uracil <=> 5-Amino-6-(5'-phospho-D-ribitylamino)uracil. 5-Amino-6-(5'-phospho-D-ribitylamino)uracil + NADP+ <=> 5-Amino-6-(5'-phosphoribosylamino)uracil + NADPH + H+ (R03458, EC 1.1.1.193). Catalysed by diaminohydroxyphosphoribosylaminopyrimidine deaminase / 5-amino-6-(5-phosphoribosylamino)uracil reductase: ribD.
- 6,7-Dimethyl-8-(D-ribityl)lumazine <=> Riboflavin. 2 6,7-Dimethyl-8-(D-ribityl)lumazine <=> Riboflavin + 5-Amino-6-(1-D-ribitylamino)uracil (R00066, EC 2.5.1.9). Catalysed by riboflavin synthase: ribE (D9C22_12420).
- Adenylyl-[sulfur-carrier protein] <=> Thiocarboxy-[sulfur-carrier protein]. [Enzyme]-S-sulfanylcysteine + Adenylyl-[sulfur-carrier protein] + Reduced acceptor <=> AMP + Thiocarboxy-[sulfur-carrier protein] + [Enzyme]-cysteine + Acceptor (R07461, EC 2.8.1.4). Catalysed by tRNA uracil 4-sulfurtransferase: thiI (D9C22_15810).
- Aminoimidazole ribotide <=> 4-Amino-2-methyl-5-(phosphooxymethyl)pyrimidine. Aminoimidazole ribotide + S-Adenosyl-L-methionine <=> 4-Amino-2-methyl-5-(phosphooxymethyl)pyrimidine + 5'-Deoxyadenosine + L-Methionine + Formate + CO (R03472, EC 4.1.99.17). Catalysed by phosphomethylpyrimidine synthase: thiC (D9C22_04720).
- 2,3,4,5-Tetrahydrodipicolinate <=> N-Acetyl-L-2-amino-6-oxopimelate. 2,3,4,5-Tetrahydrodipicolinate + Acetyl-CoA + H2O <=> N-Acetyl-L-2-amino-6-oxopimelate + CoA (R04364, EC 2.3.1.89). Catalysed by tetrahydrodipicolinate N-acetyltransferase: dapD (D9C22_07630).
- meso-2,6-Diaminoheptanedioate <=> L-Lysine. meso-2,6-Diaminoheptanedioate <=> L-Lysine + CO2 (R00451, EC 4.1.1.20). Catalysed by diaminopimelate decarboxylase: lysA (D9C22_12465).
- D-Xylulose <=> D-Xylulose 5-phosphate. ATP + D-Xylulose <=> ADP + D-Xylulose 5-phosphate (R01639, EC 2.7.1.17). Catalysed by xylulokinase: xylB (D9C22_09410).
- N-Succinyl-LL-2,6-diaminoheptanedioate <=> LL-2,6-Diaminoheptanedioate. N-Succinyl-LL-2,6-diaminoheptanedioate + H2O <=> Succinate + LL-2,6-Diaminoheptanedioate (R02734, EC 3.5.1.18). Catalysed by succinyl-diaminopimelate desuccinylase: pepV (D9C22_16015).
- 3-Oxoadipyl-CoA <=> Succinyl-CoA. Succinyl-CoA + Acetyl-CoA <=> CoA + 3-Oxoadipyl-CoA (R00829, EC 2.3.1.16). Catalysed by acetyl-CoA acyltransferase: D9C22_17610.
- Coproporphyrinogen III <=> Coproporphyrin III. Coproporphyrinogen III + 3 Oxygen <=> Coproporphyrin III + 3 Hydrogen peroxide (R04178, EC 1.3.3.15). Catalysed by protoporphyrinogen/coproporphyrinogen III oxidase: hemY.
- Coproporphyrin III <=> Fe-coproporphyrin III. Fe-coproporphyrin III + 2 H+ <=> Coproporphyrin III + Fe2+ (R11329, EC 4.99.1.9). Catalysed by protoporphyrin/coproporphyrin ferrochelatase: hemH.
- Quinolinate <=> Nicotinate D-ribonucleotide. Nicotinate D-ribonucleotide + Diphosphate + CO2 <=> Quinolinate + 5-Phospho-alpha-D-ribose 1-diphosphate (R03348, EC 2.4.2.19). Catalysed by nicotinate-nucleotide pyrophosphorylase (carboxylating): nadC (D9C22_14910).
- Glycine <=> Iminoglycine. Glycine + Oxygen <=> Iminoglycine + Hydrogen peroxide (R07463, EC 1.4.3.19). Catalysed by glycine oxidase: thiO (D9C22_06235).
- ADP <=> dADP. dADP + Thioredoxin disulfide + H2O <=> Thioredoxin + ADP (R02017, EC 1.17.4.1). Catalysed by ribonucleoside-diphosphate reductase alpha chain: nrdE (D9C22_09275).
- GDP <=> dGDP. dGDP + Thioredoxin disulfide + H2O <=> GDP + Thioredoxin (R02019, EC 1.17.4.1). Catalysed by ribonucleoside-diphosphate reductase alpha chain: nrdE.
- CDP <=> dCDP. dCDP + Thioredoxin disulfide + H2O <=> Thioredoxin + CDP (R02024, EC 1.17.4.1). Catalysed by ribonucleoside-diphosphate reductase alpha chain: nrdE.
- UDP <=> dUDP. dUDP + Thioredoxin disulfide + H2O <=> Thioredoxin + UDP (R02018, EC 1.17.4.1). Catalysed by ribonucleoside-diphosphate reductase alpha chain: nrdE.
- L-Leucine <=> 4-Methyl-2-oxopentanoate. L-Leucine + 2-Oxoglutarate <=> 4-Methyl-2-oxopentanoate + L-Glutamate (R01090, EC 2.6.1.42). Catalysed by branched-chain amino acid aminotransferase: D9C22_20725.
- 4-Methyl-2-oxopentanoate + Thiamin diphosphate <=> 3-Methyl-1-hydroxybutyl-ThPP + CO2 (R07601, EC 1.2.4.4). Catalysed by 2-oxoisovalerate dehydrogenase E1 component subunit alpha: D9C22_12815; 2-oxoisovalerate dehydrogenase E1 component subunit beta: D9C22_12810.
- 3-Methyl-1-hydroxybutyl-ThPP + Enzyme N6-(lipoyl)lysine <=> [Dihydrolipoyllysine-residue (2-methylpropanoyl)transferase] S-(3-methylbutanoyl)dihydrolipoyllysine + Thiamin diphosphate (R07602, EC 1.2.4.4). Catalysed by 2-oxoisovalerate dehydrogenase E1 component subunit alpha: D9C22_12815; 2-oxoisovalerate dehydrogenase E1 component subunit beta: D9C22_12810.
- Oxaloacetate <=> Phosphoenolpyruvate. ATP + Oxaloacetate <=> ADP + Phosphoenolpyruvate + CO2 (R00341, EC 4.1.1.49). Catalysed by phosphoenolpyruvate carboxykinase (ATP): pckA (D9C22_16300).
- 1-Deoxy-D-xylulose 5-phosphate <=> 2-C-Methyl-D-erythritol 4-phosphate. 2-C-Methyl-D-erythritol 4-phosphate + NADP+ <=> 1-Deoxy-D-xylulose 5-phosphate + NADPH + H+ (R05688, EC 1.1.1.267). Catalysed by 1-deoxy-D-xylulose-5-phosphate reductoisomerase: dxr (D9C22_08835).
- Oxaloacetate <=> L-Aspartate. L-Aspartate + 2-Oxoglutarate <=> Oxaloacetate + L-Glutamate (R00355, EC 2.6.1.1). Catalysed by aspartate aminotransferase: D9C22_11965.
- N-Acetyl-L-glutamate <=> N-Acetyl-L-glutamate 5-phosphate. ATP + N-Acetyl-L-glutamate <=> ADP + N-Acetyl-L-glutamate 5-phosphate (R02649, EC 2.7.2.8). Catalysed by acetylglutamate kinase: argB (D9C22_05985).
- Anthraniloyl-CoA <=> 2-Methylquinolin-4-ol. Anthraniloyl-CoA + 2 Malonyl-CoA <=> 2-Methylquinolin-4-ol + 3 CO2 + 3 CoA (R12049, EC 2.3.1.-). Catalysed by acyl carrier protein: acpP (D9C22_08515).
- 3-Dehydroquinate <=> 3-Dehydroshikimate. 3-Dehydroquinate <=> 3-Dehydroshikimate + H2O (R03084, EC 4.2.1.10). Catalysed by 3-dehydroquinate dehydratase II: aroQ (D9C22_13030).
- Shikimate 3-phosphate <=> 5-O-(1-Carboxyvinyl)-3-phosphoshikimate. Phosphoenolpyruvate + Shikimate 3-phosphate <=> Orthophosphate + 5-O-(1-Carboxyvinyl)-3-phosphoshikimate (R03460, EC 2.5.1.19). Catalysed by 3-phosphoshikimate 1-carboxyvinyltransferase: aroA (D9C22_12080).
- Acetyl phosphate <=> Acetyl-CoA. Acetyl-CoA + Orthophosphate <=> CoA + Acetyl phosphate (R00230, EC 2.3.1.8). Catalysed by phosphate acetyltransferase: pta (D9C22_20235).
- 2-Oxo-3-hydroxy-4-phosphobutanoate <=> O-Phospho-4-hydroxy-L-threonine. O-Phospho-4-hydroxy-L-threonine + 2-Oxoglutarate <=> 2-Oxo-3-hydroxy-4-phosphobutanoate + L-Glutamate (R05085, EC 2.6.1.52). Catalysed by phosphoserine aminotransferase: serC.
- 2-Dehydro-3-deoxy-6-phospho-D-gluconate <=> D-Glyceraldehyde 3-phosphate + Pyruvate (R05605, EC 4.1.2.14). Catalysed by 2-dehydro-3-deoxyphosphogluconate aldolase / (4S)-4-hydroxy-2-oxoglutarate aldolase: eda (D9C22_11815).
- (3E)-3-[(1R,5R,6S)-5-Hydroxy-7-oxabicyclo[4.1.0]heptan-2-ylidene]-2-oxopropanoate <=> 3-[(1R,2S,5R,6S)-5-Hydroxy-7-oxabicyclo[4.1.0]heptan-2-yl]-2-oxopropanoate. (3E)-3-[(1R,5R,6S)-5-Hydroxy-7-oxabicyclo[4.1.0]heptan-2-ylidene]-2-oxopropanoate + NADH + H+ <=> 3-[(1R,2S,5R,6S)-5-Hydroxy-7-oxabicyclo[4.1.0]heptan-2-yl]-2-oxopropanoate + NAD+ (R11067). Catalysed by bacilysin biosynthesis oxidoreductase BacG: D9C22_20245.
- L-Dihydroanticapsin <=> L-Anticapsin. L-Dihydroanticapsin + NAD+ <=> L-Anticapsin + NADH + H+ (R10917, EC 1.1.1.385). Catalysed by dihydroanticapsin dehydrogenase: bacC (D9C22_20265).
- L-Anticapsin <=> Bacilysin. L-Anticapsin + L-Alanine + ATP <=> Bacilysin + Orthophosphate + ADP (R11064, EC 6.3.2.49). Catalysed by L-alanine-L-anticapsin ligase: D9C22_20260.
- Inosine <=> Hypoxanthine. Inosine + Orthophosphate <=> Hypoxanthine + alpha-D-Ribose 1-phosphate (R01863, EC 2.4.2.1). Catalysed by purine-nucleoside phosphorylase: deoD.
- Hypoxanthine <=> Xanthine. Hypoxanthine + NAD+ + H2O <=> Xanthine + NADH + H+ (R01768, EC 1.17.1.4). Catalysed by xanthine dehydrogenase molybdenum-binding subunit: pucD (D9C22_17415); xanthine dehydrogenase iron-sulfur-binding subunit: pucE (D9C22_17410).
- Xanthine <=> Urate. Xanthine + NAD+ + H2O <=> Urate + NADH + H+ (R02103, EC 1.17.1.4). Catalysed by xanthine dehydrogenase molybdenum-binding subunit: pucD; xanthine dehydrogenase iron-sulfur-binding subunit: pucE.
- Thiamine <=> Thiamin diphosphate. ATP + Thiamine <=> AMP + Thiamin diphosphate (R00619, EC 2.7.6.2). Catalysed by thiamine pyrophosphokinase: D9C22_08455.
- L-Histidine <=> Urocanate. L-Histidine <=> Urocanate + Ammonia (R01168, EC 4.3.1.3). Catalysed by histidine ammonia-lyase: hutH (D9C22_21155).
- Urocanate <=> 4-Imidazolone-5-propanoate. 4-Imidazolone-5-propanoate <=> Urocanate + H2O (R02914, EC 4.2.1.49). Catalysed by urocanate hydratase: hutU (D9C22_21160).
- Urate <=> 5-Hydroxyisourate. Urate + Oxygen + H2O <=> 5-Hydroxyisourate + Hydrogen peroxide (R02106, EC 1.7.3.3). Catalysed by urate oxidase / 2-oxo-4-hydroxy-4-carboxy-5-ureidoimidazoline decarboxylase: pucL (D9C22_17395).
- 5-Hydroxyisourate <=> 5-Hydroxy-2-oxo-4-ureido-2,5-dihydro-1H-imidazole-5-carboxylate. 5-Hydroxyisourate + H2O <=> 5-Hydroxy-2-oxo-4-ureido-2,5-dihydro-1H-imidazole-5-carboxylate (R06601, EC 3.5.2.17). Catalysed by 5-hydroxyisourate hydrolase: uraH (D9C22_17400).
- 5-Hydroxy-2-oxo-4-ureido-2,5-dihydro-1H-imidazole-5-carboxylate <=> (S)-Allantoin. 5-Hydroxy-2-oxo-4-ureido-2,5-dihydro-1H-imidazole-5-carboxylate <=> (S)-Allantoin + CO2 (R06604, EC 4.1.1.97). Catalysed by urate oxidase / 2-oxo-4-hydroxy-4-carboxy-5-ureidoimidazoline decarboxylase: pucL.
- ADP-glucose <=> Amylose. ADP-glucose + Amylose <=> ADP + Amylose (R02421, EC 2.4.1.21). Catalysed by starch synthase: glgA (D9C22_16495).
- L-Threonine <=> 2-Oxobutanoate. L-Threonine <=> 2-Oxobutanoate + Ammonia (R00996, EC 4.3.1.19). Catalysed by threonine dehydratase: ilvA (D9C22_11640).
- Pimelate <=> Pimeloyl-CoA. ATP + Pimelate + CoA <=> AMP + Diphosphate + Pimeloyl-CoA (R03209, EC 6.2.1.14). Catalysed by 6-carboxyhexanoate--CoA ligase: bioW (D9C22_16135).
- S-Adenosyl-L-homocysteine <=> S-Ribosyl-L-homocysteine. S-Adenosyl-L-homocysteine + H2O <=> S-Ribosyl-L-homocysteine + Adenine (R00194, EC 3.2.2.9). Catalysed by adenosylhomocysteine nucleosidase: mtnN.
- 7,8-Dihydroneopterin 3'-triphosphate <=> 6-Pyruvoyltetrahydropterin. 7,8-Dihydroneopterin 3'-triphosphate <=> 6-Pyruvoyltetrahydropterin + Triphosphate (R04286, EC 4.2.3.12). Catalysed by 6-pyruvoyltetrahydropterin/6-carboxytetrahydropterin synthase: queD.
- dTMP <=> dTDP. ATP + dTMP <=> ADP + dTDP (R02094, EC 2.7.4.9). Catalysed by dTMP kinase: D9C22_00200.
- (2R)-3-Sulfolactate <=> 3-Sulfopyruvate. (2R)-3-Sulfolactate + NAD+ <=> 3-Sulfopyruvate + NADH + H+ (R07136, EC 1.1.1.37). Catalysed by malate dehydrogenase: mdh.
- L-Arginine <=> L-Ornithine + Urea. L-Arginine + H2O <=> L-Ornithine + Urea (R00551, EC 3.5.3.1). Catalysed by arginase: rocF (D9C22_21650).
- L-Tyrosine <=> 3-(4-Hydroxyphenyl)pyruvate. L-Tyrosine + 2-Oxoglutarate <=> 3-(4-Hydroxyphenyl)pyruvate + L-Glutamate (R00734, EC 2.6.1.1). Catalysed by aspartate aminotransferase: D9C22_11965.
- Iminoaspartate <=> Quinolinate. Quinolinate + 2 H2O + Orthophosphate <=> Iminoaspartate + Glycerone phosphate (R04292, EC 2.5.1.72). Catalysed by quinolinate synthase: nadA (D9C22_14905).
- Propanoyl-CoA <=> Propenoyl-CoA. Electron-transferring flavoprotein + Propanoyl-CoA <=> Reduced electron-transferring flavoprotein + Propenoyl-CoA (R04432, EC 1.3.8.1). Catalysed by butyryl-CoA dehydrogenase: D9C22_19945.
- 3-Oxopropanoate <=> Acetyl-CoA. 3-Oxopropanoate + CoA + NAD+ <=> Acetyl-CoA + CO2 + NADH + H+ (R00705, EC 1.2.1.18, 1.2.1.27). Catalysed by malonate-semialdehyde dehydrogenase (acetylating) / methylmalonate-semialdehyde dehydrogenase: mmsA (D9C22_21355).
- 3-Oxopropanoate <=> Acetyl-CoA. 3-Oxopropanoate + CoA + NADP+ <=> Acetyl-CoA + CO2 + NADPH + H+ (R00706, EC 1.2.1.18). Catalysed by malonate-semialdehyde dehydrogenase (acetylating) / methylmalonate-semialdehyde dehydrogenase: mmsA.
- Pantothenate <=> D-4'-Phosphopantothenate. ATP + Pantothenate <=> ADP + D-4'-Phosphopantothenate (R03018, EC 2.7.1.33). Catalysed by type I pantothenate kinase: coaA (D9C22_12665).
- Nitrate <=> Nitrite. Nitrite + Acceptor + H2O <=> Nitrate + Reduced acceptor (R00798, EC 1.7.99.-). Catalysed by nitrate reductase / nitrite oxidoreductase, beta subunit: narH (D9C22_20000).
- L-Ribulose 5-phosphate <=> D-Xylulose 5-phosphate (R05850, EC 5.1.3.4). Catalysed by L-ribulose-5-phosphate 4-epimerase: araD (D9C22_15400).
- (8S)-3',8-Cyclo-7,8-dihydroguanosine 5'-triphosphate <=> Precursor Z. (8S)-3',8-Cyclo-7,8-dihydroguanosine 5'-triphosphate + H2O <=> Precursor Z + Diphosphate (R11372, EC 4.6.1.17). Catalysed by cyclic pyranopterin monophosphate synthase: moaC (D9C22_03275).
- Precursor Z <=> Molybdopterin. Precursor Z + 2 Thiocarboxy-[sulfur-carrier protein] <=> Molybdopterin + 2 Sulfur-carrier protein (R09395, EC 2.8.1.12). Catalysed by molybdopterin synthase catalytic subunit: D9C22_07690.
- Molybdopterin <=> Adenylated molybdopterin. ATP + Molybdopterin <=> Diphosphate + Adenylated molybdopterin (R09726, EC 2.7.7.75). Catalysed by molybdopterin adenylyltransferase: D9C22_15745.
- L-Serine <=> Pyruvate. L-Serine <=> Pyruvate + Ammonia (R00220, EC 4.3.1.19). Catalysed by threonine dehydratase: ilvA.
- 8-Amino-7-(carboxyamino)nonanoate <=> Dethiobiotin. 8-Amino-7-(carboxyamino)nonanoate + ATP <=> Dethiobiotin + ADP + Orthophosphate (R12934, EC 6.3.3.3). Catalysed by dethiobiotin synthetase: bioD.
- UTP <=> CTP. ATP + UTP + Ammonia <=> ADP + Orthophosphate + CTP (R00571, EC 6.3.4.2). Catalysed by CTP synthase: D9C22_19935.
- UTP <=> CTP. ATP + UTP + L-Glutamine + H2O <=> ADP + Orthophosphate + CTP + L-Glutamate (R00573, EC 6.3.4.2). Catalysed by CTP synthase: D9C22_19935.
- Agmatine <=> Putrescine. Agmatine + H2O <=> Putrescine + Urea (R01157, EC 3.5.3.11). Catalysed by agmatinase: speB (D9C22_20140).
- UDP-alpha-D-galactose <=> UDP-glucose. UDP-glucose <=> UDP-alpha-D-galactose (R00291, EC 5.1.3.2). Catalysed by UDP-glucose 4-epimerase: galE (D9C22_20890).
- (S)-1-Pyrroline-5-carboxylate <=> L-Proline. L-Proline + NAD+ <=> (S)-1-Pyrroline-5-carboxylate + NADH + H+ (R01248, EC 1.5.1.2). Catalysed by pyrroline-5-carboxylate reductase: proC.
- 4-Aminobutanoate <=> Succinate semialdehyde. 4-Aminobutanoate + 2-Oxoglutarate <=> Succinate semialdehyde + L-Glutamate (R01648, EC 2.6.1.19). Catalysed by 4-aminobutyrate aminotransferase / (S)-3-amino-2-methylpropionate transaminase / 5-aminovalerate transaminase: gabT.
- L-Ornithine <=> D-Ornithine (R00672, EC 5.1.1.10). Catalysed by amino-acid racemase: D9C22_18495.
- L-Arogenate <=> L-Phenylalanine. L-Arogenate <=> L-Phenylalanine + H2O + CO2 (R00691, EC 4.2.1.51). Catalysed by prephenate dehydratase: pheA.
- O-Acetyl-L-serine + Hydrogen sulfide <=> L-Cysteine. O-Acetyl-L-serine + Hydrogen sulfide <=> L-Cysteine + Acetate (R00897, EC 2.5.1.47). Catalysed by cysteine synthase: cysK (D9C22_00435).
- Betaine aldehyde <=> Betaine. Betaine aldehyde + NAD+ + H2O <=> Betaine + NADH + 2 H+ (R02565, EC 1.2.1.8). Catalysed by betaine-aldehyde dehydrogenase: betB (D9C22_16670).
- Betaine aldehyde <=> Betaine. Betaine aldehyde + NADP+ + H2O <=> Betaine + NADPH + 2 H+ (R02566, EC 1.2.1.8). Catalysed by betaine-aldehyde dehydrogenase: betB.
- Nitrate <=> Nitrite. Nitrate + Hydroquinone <=> Nitrite + Quinone + H2O (R09497, EC 1.7.5.1). Catalysed by nitrate reductase / nitrite oxidoreductase, beta subunit: narH.
- Starch <=> D-Glucose 1-phosphate. Starch + Orthophosphate <=> Amylose + D-Glucose 1-phosphate (R02111, EC 2.4.1.1). Catalysed by pullulanase: pulA (D9C22_15990).
- Hexadecanoic acid <=> Palmitoyl-CoA. ATP + Hexadecanoic acid + CoA <=> AMP + Palmitoyl-CoA + Diphosphate (R01280, EC 6.2.1.3). Catalysed by long-chain-fatty-acid---CoA ligase: D9C22_05495.
- D-Ribose 5-phosphate + D-Glyceraldehyde 3-phosphate + L-Glutamine <=> Pyridoxal phosphate. D-Ribose 5-phosphate + D-Glyceraldehyde 3-phosphate + L-Glutamine <=> Pyridoxal phosphate + L-Glutamate + 3 H2O + Orthophosphate (R10089, EC 4.3.3.6). Catalysed by pyridoxal 5'-phosphate synthase pdxS subunit: pdxS (D9C22_00080); pyridoxal 5'-phosphate synthase pdxT subunit: pdxT (D9C22_00085).
- 2-Oxoadipate <=> Glutaryl-CoA. 2-Oxoadipate + CoA + NAD+ <=> Glutaryl-CoA + CO2 + NADH + H+ (R01933, EC 1.2.1.-). Catalysed by dihydrolipoyl dehydrogenase: lpdA; 2-oxoglutarate dehydrogenase E2 component (dihydrolipoamide succinyltransferase): odhB.
- Malonyl-[acyl-carrier protein] + Hexadecanoyl-[acp] <=> 3-Oxostearoyl-[acp]. Hexadecanoyl-[acp] + Malonyl-[acyl-carrier protein] <=> 3-Oxostearoyl-[acp] + Acyl-carrier protein + CO2 (R07762, EC 2.3.1.179). Catalysed by 3-oxoacyl-[acyl-carrier-protein] synthase II: fabF.
- 3-Oxostearoyl-[acp] <=> (3R)-3-Hydroxyoctadecanoyl-[acyl-carrier protein]. 3-Oxostearoyl-[acp] + NADPH + H+ <=> (3R)-3-Hydroxyoctadecanoyl-[acyl-carrier protein] + NADP+ (R07763, EC 1.1.1.100). Catalysed by 3-oxoacyl-[acyl-carrier protein] reductase: D9C22_08510.
- (2E)-Octadecenoyl-[acp] <=> Octadecanoyl-[acyl-carrier protein]. (2E)-Octadecenoyl-[acp] + NADH + H+ <=> Octadecanoyl-[acyl-carrier protein] + NAD+ (R07765, EC 1.3.1.9). Catalysed by enoyl-[acyl-carrier protein] reductase I: fabI.
- Retinol <=> Retinal. Retinol + NAD+ <=> Retinal + NADH + H+ (R02124, EC 1.1.1.1). Catalysed by S-(hydroxymethyl)glutathione dehydrogenase / alcohol dehydrogenase: D9C22_14425.
- CoA <=> Acyl-carrier protein. CoA + Apo-[acyl-carrier protein] <=> Adenosine 3',5'-bisphosphate + Acyl-carrier protein (R01625, EC 2.7.8.7). Catalysed by holo-[acyl-carrier protein] synthase: acpS (D9C22_02590).
- 3-Oxopropanoate <=> beta-Alanine. beta-Alanine + 2-Oxoglutarate <=> 3-Oxopropanoate + L-Glutamate (R00908, EC 2.6.1.19). Catalysed by 4-aminobutyrate aminotransferase / (S)-3-amino-2-methylpropionate transaminase / 5-aminovalerate transaminase: gabT.
- Propanoyl-CoA <=> Propanoyl phosphate. Propanoyl-CoA + Orthophosphate <=> Propanoyl phosphate + CoA (R00921, EC 2.3.1.8). Catalysed by phosphate acetyltransferase: pta.
- Propanoyl-CoA <=> 2-Methylacetoacetyl-CoA. Propanoyl-CoA + Acetyl-CoA <=> CoA + 2-Methylacetoacetyl-CoA (R00927, EC 2.3.1.16). Catalysed by acetyl-CoA acyltransferase: D9C22_17610.

Name of this pathway: Metabolic pathways - Bacillus sp. WR11
KEGG pathway bawr01100
